Lactobacillus ingluviei DSM 15946 (Tjmoutinho/Lactobacillus): Fatty Acid Degradation
Organism: Limosilactobacillus ingluviei DSM 15946
3 reactions and 4 genes.
The model file names no subsystems; reactions are grouped by the subsystem or pathway that their identifiers have in BiGG, VMH, KEGG or MetaCyc, so a group may be only a fragment of its pathway.

1. (S)-3-Hydroxybutanoyl-CoA:NAD+ oxidoreductase, EC 1.1.1.211, 1.1.1.35
   NAD + (S)-3-Hydroxybutyryl-CoA <-> NADH + H+ + Acetoacetyl-CoA  (cytosol)
   Genes: 1423760_._3_._peg_._892 or 1423760_._3_._peg_._892

2. Acetyl-CoA:acetyl-CoA C-acetyltransferase, EC 2.3.1.9
   2 Acetyl-CoA <-> CoA + Acetoacetyl-CoA  (cytosol)
   Genes: 1423760_._3_._peg_._865 or 1423760_._3_._peg_._865

3. primary_alcohol:NAD+ oxidoreductase, EC 1.1.1.1, 1.1.1.71
   NAD + 1-Alcohol <-> NADH + H+ + RCHO  (cytosol)
   Genes: 1423760_._3_._peg_._1564 or 1423760_._3_._peg_._1809